Path2Models BMID000000140825: Glyoxylate and dicarboxylate metabolism
Organism: Selenomonas sputigena (strain ATCC 35185 / DSM 20758 / VPI D19B-28)
22 reactions and 29 genes.
The model assigns no subsystems; reactions are grouped by the KEGG pathway of their KEGG reaction, so a group may be only a fragment of its pathway. Arrows are two-way because the pipeline did not curate directions.

reaction | equation | compartment | EC | gene rule | PMID
MNXR30609_i: isocitrate hydro-lyase (cis-aconitate-forming) | H2O + cis-aconitate(3-) <-> isocitrate(3-) | intracellular | 4.2.1.3 | Selsp_2185 | -
MNXR443_i: citrate hydro-lyase (cis-aconitate-forming) | H2O + cis-aconitate(3-) <-> citrate | intracellular | 4.2.1.3, 4.2.1.4 | Selsp_2185 or MetaCyc_GCBU_2253_MONOMER | -
MNXR1298_i: acetyl-CoA:oxaloacetate C-acetyltransferase (thioester-hydrolysing) | H2O + acetyl-CoA(4-) + oxaloacetate <-> H(+) + CoA + citrate | intracellular | 2.3.3.1, 2.3.3.3, 4.1.3.7 | Selsp_2186 or MetaCyc_GCBU_2254_MONOMER | -
MNXR32767_i: L-Glutamate:ammonia ligase (ADP-forming) | H(+) + L-glutamine zwitterion + ADP + phosphate <-> NH4(+) + ATP + L-glutamate | intracellular | 6.3.1.2 | Selsp_0912 or MetaCyc_GCBU_935_MONOMER | -
MNXR2758_i: glycine synthase | glycine + (6S)-5,6,7,8-tetrahydrofolate + NAD(+) <-> NADH(2-) + CO(2) + NH4(+) + (6R)-5,10-methylenetetrahydrofolate | intracellular | 1.4.4.2, 1.8.1.4, 2.1.2.10 | MetaCyc_GCBU_437_MONOMER | -
MNXR2200_i: Formate:NAD+ oxidoreductase | formate + NAD(+) <-> NADH(2-) + CO(2) | intracellular | 1.2.1.2 | MetaCyc_GCBU_608_MONOMER | -
MNXR3464_i: (S)-malate:NAD+ oxidoreductase | H(+) + NADH(2-) + oxaloacetate <-> NAD(+) + (S)-malate | intracellular | 1.1.1.299, 1.1.1.37, 1.1.1.38 | Selsp_1656 or MetaCyc_GCBU_1695_MONOMER | -
MNXR2759_i: Glycolate:NAD+ oxidoreductase | H(+) + NADH(2-) + glyoxylate <-> glycolate + NAD(+) | intracellular | 1.1.1.26, 1.1.1.29, 1.1.1.79 | Selsp_1929 or Selsp_2244 or Selsp_2245 | -
MNXR2764_i: Glycolate:oxygen 2-oxidoreductase | hydrogen peroxide + glyoxylate <-> glycolate + dioxygen | intracellular | 1.1.3.-, 1.1.3.15 | Selsp_1929 or Selsp_2244 or Selsp_2245 | -
MNXR4193_i: 2-Phosphoglycolate phosphohydrolase | H2O + 2-phosphonatoglycolate(3-) <-> glycolate + phosphate | intracellular | 3.1.3.18 | Selsp_1222 or MetaCyc_GCBU_1253_MONOMER | -
MNXR2760_i: glycolate:NADP+ oxidoreductase | H(+) + NADPH + glyoxylate <-> glycolate + NADP(+) | intracellular | 1.1.1.26, 1.1.1.79 | Selsp_1929 or Selsp_2244 or Selsp_2245 or MetaCyc_GCBU_2209_MONOMER | -
MNXR56637_i: glycolate:acceptor 2-oxidoreductase | AH2 + glyoxylate <-> glycolate + an oxidized electron acceptor | intracellular | 1.1.99.14 | Selsp_1929 or Selsp_2244 or Selsp_2245 | -
MNXR6034_i: (R)-Glycerate:NADP+ oxidoreductase | H(+) + 2-hydroxy-3-oxopropanoate + NADPH <-> D-glycerate + NADP(+) | intracellular | 1.1.1.60 | MetaCyc_GCBU_1699_MONOMER | -
MNXR2756_i: ATP:(R)-glycerate 3-phosphotransferase | H(+) + 3-phospho-D-glycerate + ADP <-> D-glycerate + ATP | intracellular | 2.7.1.31 | Selsp_0613 or MetaCyc_GCBU_623_MONOMER | -
MNXR5147_i: (R)-Glycerate:NAD+ oxidoreductase | H(+) + NADH(2-) + 2-hydroxy-3-oxopropanoate <-> D-glycerate + NAD(+) | intracellular | 1.1.1.-, 1.1.1.60 | - | -
MNXR1045_i: hydrogen-peroxide:hydrogen-peroxide oxidoreductase | 2 H2O + dioxygen <-> 2 hydrogen peroxide | intracellular | 1.11.1.21, 1.11.1.6 | - | -
MNXR2619_i: 5,10-Methylenetetrahydrofolate:glycine hydroxymethyltransferase | (6R)-5,10-methylenetetrahydrofolate + H2O + glycine <-> L-serine + (6S)-5,6,7,8-tetrahydrofolate | intracellular | 2.1.2.1 | Selsp_0027 or MetaCyc_GCBU_380_MONOMER or MetaCyc_GCBU_29_MONOMER or MetaCyc_GCBU_1971_MONOMER | -
MNXR5465_i: L-Serine:glyoxylate aminotransferase | L-serine + glyoxylate <-> glycine + 3-hydroxypyruvate | intracellular | 2.6.1.45 | Selsp_0027 | -
MNXR2317_i: 10-Formyltetrahydrofolate amidohydrolase | H2O + 10-formyltetrahydrofolate(2-) <-> H(+) + formate + (6S)-5,6,7,8-tetrahydrofolate | intracellular | 3.5.1.10 | MetaCyc_GCBU_1046_MONOMER | -
MNXR3604_i: (R)-Methylmalonyl-CoA CoA-carbonylmutase | succinyl-CoA(5-) <-> (R)-methylmalonyl-CoA(5-) | intracellular | 5.4.99.2 | Selsp_0502 or Selsp_0503 or Selsp_0914 or Selsp_0915 | -
MNXR3601_i: Methylmalonyl-CoA epimerase | (R)-methylmalonyl-CoA(5-) <-> (S)-methylmalonyl-CoA(5-) | intracellular | 5.1.99.1 | Selsp_0505 | -
MNXR61288_i: (2S)-ethylmalonyl-CoA epimerase | (2S)-ethylmalonyl-CoA <-> (S)-ethylmalonyl-CoA | intracellular | 5.1.99.1 | Selsp_0505 | -

Genes: Selsp_2185, MetaCyc_GCBU_2253_MONOMER, Selsp_2186, MetaCyc_GCBU_2254_MONOMER, Selsp_1656, MetaCyc_GCBU_1695_MONOMER, Selsp_0912, MetaCyc_GCBU_935_MONOMER, Selsp_0613, MetaCyc_GCBU_623_MONOMER, Selsp_0027, MetaCyc_GCBU_380_MONOMER, MetaCyc_GCBU_29_MONOMER, MetaCyc_GCBU_1971_MONOMER, Selsp_0502, Selsp_0503, Selsp_0914, Selsp_0915, Selsp_0505, Selsp_1929, Selsp_2244, Selsp_2245, Selsp_1222, MetaCyc_GCBU_1253_MONOMER, MetaCyc_GCBU_2209_MONOMER, MetaCyc_GCBU_1699_MONOMER, MetaCyc_GCBU_608_MONOMER, MetaCyc_GCBU_1046_MONOMER, MetaCyc_GCBU_437_MONOMER